Pathway: 2-Oxocarboxylic acid metabolism - Capnocytophaga sp. oral taxon 323
KEGG pathway col01210
Organism: Capnocytophaga sp. oral taxon 323 (Prokaryotes > Bacteria > Bacteroidota > Capnocytophaga)
Genes are placed on KEGG's reference pathway by orthology. The organism may not use every step.
Class: Pathway map

2-Oxocarboxylic acids, also called 2-oxo acids and alpha-keto acids, are the most elementary set of metabolites that includes pyruvate (2-oxopropanoate), 2-oxobutanoate, oxaloacetate (2-oxosuccinate) and 2-oxoglutarate. This diagram illustrates the architecture of chain extension and modification reaction modules for 2-oxocarboxylic acids. The chain extension module RM001 is a tricarboxylic pathway where acetyl-CoA derived carbon is used to extend the chain length by one. The chain modification modules RM002 (including RM032) and RM033, together with a reductive amination step (RC00006 or RC00036), generate basic and branched-chain amino acids, respectively. The modification module RM030 is used in the biosynthesis of glucosinolates, a class of plant secondary metabolites, for conversion to oxime followed by addition of thio-glucose moiety. Furthermore, the chain extension from 2-oxoadipate to 2-oxosuberate is followed by coenzyme B biosynthesis in methonogenic archaea.

Citrate cycle, first carbon oxidation, oxaloacetate => 2-oxoglutarate (module M00010, partly present):
1. Oxaloacetate + Acetyl-CoA => Citrate. Citrate + CoA <=> Acetyl-CoA + H2O + Oxaloacetate (R00351, EC 2.3.3.1). Catalysed by citrate synthase: gltA (AM608_07980).
2. Citrate => Isocitrate. Reaction R01325 then R01900 or R01324. No gene is listed for this step.
3. Isocitrate => 2-Oxoglutarate. Isocitrate + NADP+ <=> Oxalosuccinate + NADPH + H+ (R01899, EC 1.1.1.42). Catalysed by isocitrate dehydrogenase: AM608_07985. Then: Oxalosuccinate <=> 2-Oxoglutarate + CO2 (R00268, EC 1.1.1.42). Catalysed by isocitrate dehydrogenase: AM608_07985. Alternatively: Isocitrate + NADP+ <=> 2-Oxoglutarate + CO2 + NADPH + H+ (R00267, EC 1.1.1.42). Catalysed by isocitrate dehydrogenase: AM608_07985.

Further reactions:
3-Methyl-2-oxobutanoic acid <=> L-Valine. L-Valine + 2-Oxoglutarate <=> 3-Methyl-2-oxobutanoic acid + L-Glutamate (R01214, EC 2.6.1.42). Catalysed by branched-chain amino acid aminotransferase: AM608_00405, AM608_06475.
(S)-3-Methyl-2-oxopentanoic acid <=> L-Isoleucine. L-Isoleucine + 2-Oxoglutarate <=> (S)-3-Methyl-2-oxopentanoic acid + L-Glutamate (R02199, EC 2.6.1.42). Catalysed by branched-chain amino acid aminotransferase: AM608_00405, AM608_06475.
N-Acetyl-L-glutamate 5-semialdehyde => N-Acetylornithine. N-Acetylornithine + 2-Oxoglutarate <=> N-Acetyl-L-glutamate 5-semialdehyde + L-Glutamate (R02283, EC 2.6.1.11). Catalysed by acetylornithine/N-succinyldiaminopimelate aminotransferase: AM608_05250.
L-Aspartate => 4-Phospho-L-aspartate. ATP + L-Aspartate <=> ADP + 4-Phospho-L-aspartate (R00480, EC 2.7.2.4). Catalysed by aspartate kinase: AM608_04980.
4-Phospho-L-aspartate => L-Aspartate 4-semialdehyde. L-Aspartate 4-semialdehyde + Orthophosphate + NADP+ <=> 4-Phospho-L-aspartate + NADPH + H+ (R02291, EC 1.2.1.11). Catalysed by aspartate-semialdehyde dehydrogenase: AM608_01800.
Links 2-Oxoglutarate + L-Phenylalanine and L-Glutamate + Phenylpyruvate. L-Phenylalanine + 2-Oxoglutarate <=> Phenylpyruvate + L-Glutamate (R00694, EC 2.6.1.1). Catalysed by aspartate aminotransferase: AM608_02770.
Links 2-Oxoglutarate + L-Tyrosine and L-Glutamate + 3-(4-Hydroxyphenyl)pyruvate. L-Tyrosine + 2-Oxoglutarate <=> 3-(4-Hydroxyphenyl)pyruvate + L-Glutamate (R00734, EC 2.6.1.1). Catalysed by aspartate aminotransferase: AM608_02770.
2-Oxoglutarate => Succinyl-CoA. 2-Oxoglutarate + CoA + NAD+ <=> Succinyl-CoA + CO2 + NADH + H+ (R08549, EC 1.2.1.105). Catalysed by 2-oxoglutarate dehydrogenase E1 component: AM608_01165; dihydrolipoyl dehydrogenase: AM608_03275, AM608_03405; 2-oxoglutarate dehydrogenase E2 component (dihydrolipoamide succinyltransferase): AM608_01180, AM608_03595.
2-Oxoadipate => Glutaryl-CoA. 2-Oxoadipate + CoA + NAD+ <=> Glutaryl-CoA + CO2 + NADH + H+ (R01933, EC 1.2.1.-). Catalysed by dihydrolipoyl dehydrogenase: AM608_03275, AM608_03405; 2-oxoglutarate dehydrogenase E2 component (dihydrolipoamide succinyltransferase): AM608_01180, AM608_03595.
Pyruvate => Acetyl-CoA. Pyruvate + CoA + NAD+ <=> Acetyl-CoA + CO2 + NADH + H+ (R00209, EC 1.2.1.104). Catalysed by pyruvate dehydrogenase E1 component subunit alpha: AM608_03895; pyruvate dehydrogenase E1 component subunit beta: AM608_07555; dihydrolipoyl dehydrogenase: AM608_03275, AM608_03405; pyruvate dehydrogenase E2 component (dihydrolipoyllysine-residue acetyltransferase): AM608_03890.
3-Methyl-2-oxobutanoic acid => 2-Methylpropanoyl-CoA. 3-Methyl-2-oxobutanoic acid + CoA + NAD+ <=> 2-Methylpropanoyl-CoA + CO2 + NADH + H+ (R01210, EC 1.2.1.25). Catalysed by dihydrolipoyl dehydrogenase: AM608_03275, AM608_03405.
2-Oxobutanoate <=> (S)-2-Aminobutanoate. (S)-2-Aminobutanoate + 2-Oxoglutarate <=> 2-Oxobutanoate + L-Glutamate (R10991, EC 2.6.1.42). Catalysed by branched-chain amino acid aminotransferase: AM608_00405, AM608_06475.
(S)-3-Methyl-2-oxopentanoic acid => (S)-2-Methylbutanoyl-CoA. (S)-3-Methyl-2-oxopentanoic acid + CoA + NAD+ <=> (S)-2-Methylbutanoyl-CoA + CO2 + NADH + H+ (R03171, EC 1.2.1.25). Catalysed by dihydrolipoyl dehydrogenase: AM608_03275, AM608_03405.
Oxaloacetate <=> L-Aspartate. L-Aspartate + 2-Oxoglutarate <=> Oxaloacetate + L-Glutamate (R00355, EC 2.6.1.1). Catalysed by aspartate aminotransferase: AM608_02770.
4-Methyl-2-oxopentanoate <=> L-Leucine. L-Leucine + 2-Oxoglutarate <=> 4-Methyl-2-oxopentanoate + L-Glutamate (R01090, EC 2.6.1.42). Catalysed by branched-chain amino acid aminotransferase: AM608_00405, AM608_06475.
4-Methyl-2-oxopentanoate => 3-Methylbutanoyl-CoA. 4-Methyl-2-oxopentanoate + CoA + NAD+ <=> 3-Methylbutanoyl-CoA + CO2 + NADH + H+ (R01651, EC 1.2.1.25). Catalysed by dihydrolipoyl dehydrogenase: AM608_03275, AM608_03405.
Links 2-Oxo-5-methylthiopentanoic acid and Homomethionine. 2-Oxo-5-methylthiopentanoic acid + L-Amino acid <=> Homomethionine + 2-Oxo acid (R08622, EC 2.6.1.-). Catalysed by branched-chain amino acid aminotransferase: AM608_00405, AM608_06475.
Links 2-Oxo-6-methylthiohexanoic acid and Dihomomethionine. 2-Oxo-6-methylthiohexanoic acid + L-Amino acid <=> Dihomomethionine + 2-Oxo acid (R08626, EC 2.6.1.-). Catalysed by branched-chain amino acid aminotransferase: AM608_00405, AM608_06475.

Modules complete in this genome:
Citrate cycle, second carbon oxidation, 2-oxoglutarate => oxaloacetate (M00011)
Pyruvate oxidation, pyruvate => acetyl-CoA (M00307)
